A KEGG organism pathway
Organism: Mycoplasma sp. SG1 (Prokaryotes > Bacteria > Mycoplasmatota > Mycoplasma)
Genes are placed on KEGG's reference pathway by orthology. The organism may not use every step.
Only part of this genome's gene assignments is listed here.

## Reaction sequence 1 (genes listed for only part of it)
1) Glycerone phosphate <=> D-Glyceraldehyde 3-phosphate. D-Glyceraldehyde 3-phosphate <=> Glycerone phosphate (R01015, EC 5.3.1.1). Catalysed by triosephosphate isomerase (TIM): tpiA (JRW51_01240).
2) D-Glyceraldehyde 3-phosphate <=> 3-Phospho-D-glyceroyl phosphate. D-Glyceraldehyde 3-phosphate + Orthophosphate + NAD+ <=> 3-Phospho-D-glyceroyl phosphate + NADH + H+ (R01061, EC 1.2.1.12). Catalysed by glyceraldehyde 3-phosphate dehydrogenase (phosphorylating): gap (JRW51_01230).
3) 3-Phospho-D-glyceroyl phosphate <=> 3-Phospho-D-glycerate. Reaction R01512.
4) 3-Phospho-D-glycerate <=> 2-Phospho-D-glycerate. 2-Phospho-D-glycerate <=> 3-Phospho-D-glycerate (R01518, EC 5.4.2.12). Catalysed by 2,3-bisphosphoglycerate-independent phosphoglycerate mutase: gpmI (JRW51_01245).
5) 2-Phospho-D-glycerate <=> Phosphoenolpyruvate. 2-Phospho-D-glycerate <=> Phosphoenolpyruvate + H2O (R00658, EC 4.2.1.11). Catalysed by enolase 1/2/3: eno (JRW51_00250).
6) Phosphoenolpyruvate => Pyruvate. ATP + Pyruvate <=> ADP + Phosphoenolpyruvate (R00200, EC 2.7.1.40). Catalysed by pyruvate kinase: pyk (JRW51_02520).

## Further reactions
- D-Xylulose 5-phosphate <=> D-Ribulose 5-phosphate. D-Ribulose 5-phosphate <=> D-Xylulose 5-phosphate (R01529, EC 5.1.3.1). Catalysed by ribulose-phosphate 3-epimerase: JRW51_01735.

Name of this pathway: Biosynthesis of amino acids - Mycoplasma sp. SG1
KEGG pathway myp01230
Class: Pathway map

## Modules complete in this genome
- Glycolysis, core module involving three-carbon compounds (M00002)
